One subsystem of GCA_000018045.1 (dienerlab/2026_strain_course), a genome-scale metabolic model of an organism or community that the file does not name: 5 reactions and 3 genes.

- Glucose-1-phosphate <-> D-glucose-6-phosphate in the cytosol. alpha-D-Glucose 1-phosphate 1,6-phosphomutase (EC 5.4.2.2), encoded by CP000822_1_2044 or CP000822_1_615.
- Ribose 1-phosphate <-> ribose-5-phosphate in the cytosol. D-Ribose 1,5-phosphomutase (EC 5.4.2.2), encoded by CP000822_1_2044 or CP000822_1_2838 or CP000822_1_615.
- alpha-D-Hexose 1-phosphate <-> alpha-D-Hexose 6-phosphate in the cytosol. alpha-D-Hexose 1-phosphate 1,6-phosphomutase (EC 5.4.2.2), encoded by CP000822_1_2044 or CP000822_1_615.
- Glucose-1-phosphate <-> beta-D-Glucose 6-phosphate in the cytosol. alpha-D-glucose 1,6-phosphomutase (EC 5.4.2.2), encoded by CP000822_1_2044 or CP000822_1_615.
- Ribose 1-phosphate <-> alpha-D-Ribose 5-phosphate in the cytosol. D-Ribose 1,5-phosphomutase (EC 5.4.2.2), encoded by CP000822_1_2044 or CP000822_1_2838 or CP000822_1_615.

Subsystem: CDP-6-deoxy-D-gulose biosynthesis